E_coli_K12_iJO1366 (ankueken/SCC): Threonine and Lysine Metabolism
Organism: Escherichia coli str. K-12 substr. MG1655
19 reactions and 20 genes.

- L-Aspartate + ATP <-> 4-Phospho-L-aspartate + ADP in the cytosol. aspartate kinase (EC 2.7.2.4), encoded by thrA [b0002] or metL [b3940] or lysC [b4024].
- L-Aspartate 4-semialdehyde + NADP+ + Phosphate <-> 4-Phospho-L-aspartate + H+ + NADPH in the cytosol. aspartate-semialdehyde dehydrogenase (EC 1.2.1.11), encoded by asd [b3433].
- L-Allo-threonine + NADP+ <-> L-2-Amino-3-oxobutanoate + H+ + NADPH in the cytosol. L-allo-threonine dehydrogenase (EC 1.1.1.381), encoded by ydfG [b1539].
- L-2-Amino-3-oxobutanoate + H+ -> Aminoacetone + CO2 in the cytosol. L-2-amino-3-oxobutanoate decarboxylation (spontaneous) (EC 1.1.1.381), spontaneous (no gene).
- Aminoacetone + H+ + NADH <-> 1-Aminopropan-2-ol + NAD+ in the cytosol. aminopropanol dehydrogenase reversible (EC 1.1.1.75), encoded by gldA [b3945].
- L-Homoserine + NADP+ <-> L-Aspartate 4-semialdehyde + H+ + NADPH in the cytosol. homoserine dehydrogenase (NADPH) (EC 1.1.1.3), encoded by metL [b3940] or thrA [b0002].
- L-Aspartate 4-semialdehyde + Pyruvate -> 2,3-Dihydrodipicolinate + H+ + 2 H2O in the cytosol. dihydrodipicolinate synthase (EC 4.2.1.52), encoded by dapA [b2478].
- 2,3-Dihydrodipicolinate + H+ + NADPH -> NADP+ + 2,3,4,5-Tetrahydrodipicolinate in the cytosol. dihydrodipicolinate reductase (NADPH) (EC 1.3.1.26), encoded by dapB [b0031].
- H2O + Succinyl-CoA + 2,3,4,5-Tetrahydrodipicolinate -> CoA + N-Succinyl-2-L-amino-6-oxoheptanedioate in the cytosol. tetrahydrodipicolinate succinylase (EC 2.3.1.117), encoded by dapD [b0166].
- 2-Oxoglutarate + N-Succinyl-LL-2,6-diaminoheptanedioate <-> L-Glutamate + N-Succinyl-2-L-amino-6-oxoheptanedioate in the cytosol. succinyldiaminopimelate transaminase (EC 2.6.1.17), encoded by argD [b3359].
- ATP + L-Homoserine -> ADP + H+ + O-Phospho-L-homoserine in the cytosol. homoserine kinase (EC 2.7.1.39), encoded by thrB [b0003].
- H2O + O-Phospho-L-homoserine -> Phosphate + L-Threonine in the cytosol. threonine synthase (EC 4.2.3.1), encoded by thrC [b0004].
- L-Threonine -> Acetaldehyde + Glycine in the cytosol. Threonine aldolase (EC 4.1.2.5), encoded by glyA [b2551] or ltaE [b0870].
- H2O + L-Threonine O-3-phosphate -> Phosphate + L-Threonine in the periplasm. phospho-L-threonine phosphatase (periplasmic) (EC 3.1.3), encoded by aphA [b4055].
- H2O + N-Succinyl-LL-2,6-diaminoheptanedioate -> LL-2,6-Diaminoheptanedioate + Succinate in the cytosol. succinyl-diaminopimelate desuccinylase (EC 3.5.1.18), encoded by dapE [b2472].
- LL-2,6-Diaminoheptanedioate <-> meso-2,6-Diaminoheptanedioate in the cytosol. diaminopimelate epimerase (EC 5.1.1.7), encoded by dapF [b3809].
- meso-2,6-Diaminoheptanedioate + H+ -> CO2 + L-Lysine in the cytosol. diaminopimelate decarboxylase (EC 4.1.1.20), encoded by lysA [b2838].
- H+ + L-Lysine -> 1,5-Diaminopentane + CO2 in the cytosol. lysine decarboxylase (EC 4.1.1.18), encoded by ldcC [b0186] or cadA [b4131].
- L-Allo-threonine -> Acetaldehyde + Glycine in the cytosol. L-allo-Threonine Aldolase (EC 4.1.2.5), encoded by glyA [b2551] or ltaE [b0870].